Fatty Acid Degradation in [Clostridium] hylemonae
Subsystem of 89153.9 (emmamglass/ProbioticsAndWomensHealth), a genome-scale metabolic model of [Clostridium] hylemonae. It holds 6 reactions and 11 genes.
The model file names no subsystems; reactions are grouped by the subsystem or pathway that their identifiers have in BiGG, VMH, KEGG or MetaCyc, so a group may be only a fragment of its pathway.
Gene identifiers with a prefix, such as dhd:Dhaf_4212, appear to be sequence matches in KEGG and can belong to other species.

- 1-Alcohol + NAD ⇌ RCHO + NADH + H+ in the cytosol. primary_alcohol:NAD+ oxidoreductase (EC 1.1.1.1, 1.1.1.71), encoded by dhd:Dhaf_4212 or sbu:SpiBuddy_2716 or ipo:Ilyop_0062 or dor:Desor_4312 or csc:Csac_0395 or csci:HDCHBGLK_00499.
- H2O + NAD + RCHO ⇌ Fatty acid + NADH + 2 H+ in the cytosol. Aldehyde:NAD+ oxidoreductase (EC 1.2.1.3, 1.2.1.5), encoded by ddl:Desdi_0680.
- Butyryl-CoA + FAD ⇌ Crotonyl-CoA + FADH2 in the cytosol. Butanoyl-CoA:oxygen 2-oxidoreductase (EC 1.3.3.6, 1.3.8.1, 1.3.99.-), encoded by ctc:CTC_01387 or psyt:DSAG12_01122 or fnu:FN1424 or dalk:DSCA_58830.
- (2E)-Dodecenoyl-CoA + FADH2 → Lauroyl-CoA + FAD in the cytosol. Lauroyl-CoA:(acceptor) 2,3-oxidoreductase (EC 1.3.3.6, 1.3.99.-, 1.3.99.13), encoded by psyt:DSAG12_01122 or dalk:DSCA_58830.
- (2E)-Octenoyl-CoA + FADH2 → Octanoyl-CoA + FAD in the cytosol. Octanoyl-CoA:oxygen 2-oxidoreductase (EC 1.3.3.6, 1.3.99.-, 1.3.99.13), encoded by psyt:DSAG12_01122 or dalk:DSCA_58830.
- (2E)-Decenoyl-CoA + FADH2 → Decanoyl-CoA + FAD in the cytosol. Decanoyl-CoA:(acceptor) 2,3-oxidoreductase (EC 1.3.3.6, 1.3.99.-, 1.3.99.13), encoded by psyt:DSAG12_01122 or dalk:DSCA_58830.

Genes: dhd:Dhaf_4212, sbu:SpiBuddy_2716, ipo:Ilyop_0062, dor:Desor_4312, csc:Csac_0395, csci:HDCHBGLK_00499, ctc:CTC_01387, psyt:DSAG12_01122, fnu:FN1424, dalk:DSCA_58830, ddl:Desdi_0680